One subsystem of Path2Models BMID000000142820, a genome-scale metabolic model of Thalassolituus oleivorans MIL-1: 6 reactions and 9 genes.
The model assigns no subsystems; reactions are grouped by the KEGG pathway of their KEGG reaction, so a group may be only a fragment of its pathway. Arrows are two-way because the pipeline did not curate directions.

1. (S)-3-Hydroxybutanoyl-CoA:NAD+ oxidoreductase, EC 1.1.1.157, 1.1.1.211, 1.1.1.35
   H(+) + NADH(2-) + acetoacetyl-CoA(4-) <=> (S)-3-hydroxybutanoyl-CoA(4-) + NAD(+)  (intracellular)
   Genes: TOL_RS19390 [TOL_0717] or fadB [TOL_1157]

2. (S)-3-Hydroxybutanoyl-CoA hydro-lyase, EC 4.2.1.-, 4.2.1.116, 4.2.1.17, 4.2.1.55
   H2O + crotonoyl-CoA(4-) <=> (S)-3-hydroxybutanoyl-CoA(4-)  (intracellular)
   Genes: TOL_RS19390 [TOL_0717] or fadB [TOL_1157]

3. Butanoyl-CoA:(acceptor) 2,3-oxidoreductase, EC 1.3.1.44, 1.3.8.1, 1.3.99.2
   H(+) + NADH(2-) + crotonoyl-CoA(4-) <=> butanoyl-CoA + NAD(+)  (intracellular)
   Genes: TOL_RS12590 [TOL_2609]

4. Acetyl-CoA:acetyl-CoA C-acetyltransferase, EC 2.3.1.16, 2.3.1.9
   CoA + acetoacetyl-CoA(4-) <=> 2 acetyl-CoA(4-)  (intracellular)
   Genes: TOL_RS03070 [TOL_0633] or TOL_RS03475 [TOL_0716] or TOL_RS05995 [TOL_1241] or TOL_RS17120 [TOL_3544]

5. 2-Oxoadipate:lipoamde 2-oxidoreductase(decarboxylating and acceptor-succinylating), EC 1.2.4.2
   2 H(+) + 2-oxoadipate(2-) + Enzyme N6-(lipoyl)lysine <=> CO(2) + [Dihydrolipoyllysine-residue succinyltransferase] S-glutaryldihydrolipoyllysine  (intracellular)
   Genes: TOL_RS07205 [TOL_1494]

6. Glutaryl-CoA:dihydrolipoamide S-succinyltransferase, EC 2.3.1.61
   dihydrolipoylprotein + glutaryl-CoA(5-) <=> CoA + [Dihydrolipoyllysine-residue succinyltransferase] S-glutaryldihydrolipoyllysine  (intracellular)
   Genes: odhB [TOL_1495]

Genes: TOL_RS19390, fadB, TOL_RS03070, TOL_RS03475, TOL_RS05995, TOL_RS17120, TOL_RS07205, odhB, TOL_RS12590

Subsystem: Lysine degradation